Path2Models BMID000000142054: Lysine degradation
Organism: Lactobacillus casei (strain LC2W)
1 reaction and 1 gene.
The model assigns no subsystems; reactions are grouped by the KEGG pathway of their KEGG reaction, so a group may be only a fragment of its pathway. Arrows are two-way because the pipeline did not curate directions.

reaction | equation | compartment | EC | gene rule | PMID
MNXR341_i: Acetyl-CoA:acetyl-CoA C-acetyltransferase | CoA + acetoacetyl-CoA(4-) <=> 2 acetyl-CoA(4-) | intracellular | 2.3.1.16, 2.3.1.9 | LC2W_1962 | -